Isoquinoline alkaloid biosynthesis in Shewanella woodyi (strain ATCC 51908 / MS32)
Subsystem of Path2Models BMID000000141106, a genome-scale metabolic model of Shewanella woodyi (strain ATCC 51908 / MS32). It holds 4 reactions and 6 genes.
The model assigns no subsystems; reactions are grouped by the KEGG pathway of their KEGG reaction, so a group may be only a fragment of its pathway. Arrows are two-way because the pipeline did not curate directions.

1. 3,4-Dihydroxy-L-phenylalanine carboxy-lyase, EC 4.1.1.25, 4.1.1.28
   H(+) + L-dopa zwitterion <=> CO(2) + dopamine  (intracellular)
   Genes: Swoo_2007

2. L-tyrosine carboxy-lyase (tyramine-forming), EC 4.1.1.25, 4.1.1.28
   H(+) + L-tyrosine zwitterion <=> CO(2) + tyramine  (intracellular)
   Genes: Swoo_2007

3. L-tyrosine:2-oxoglutarate aminotransferase, EC 2.6.1.1, 2.6.1.5, 2.6.1.57, 2.6.1.9
   2-oxoglutarate + L-tyrosine zwitterion <=> 3-(4-hydroxyphenyl)pyruvate + L-glutamate  (intracellular)
   Genes: Swoo_2308 or Swoo_2090 or Swoo_4751 or Swoo_2411 or MetaCyc_GI2C_2468_MONOMER

4. L-Tyrosine:oxygen oxidoreductase (deaminating), EC 1.4.3.2
   H(+) + H2O + dioxygen + L-tyrosine zwitterion <=> H(+) + NH4(+) + 3-(4-hydroxyphenyl)pyruvate + hydrogen peroxide  (intracellular)
   Genes: Swoo_2090 or Swoo_2308 or Swoo_2411 or Swoo_4751

Genes: Swoo_2007, Swoo_2308, Swoo_2090, Swoo_4751, Swoo_2411, MetaCyc_GI2C_2468_MONOMER